nicotine degradation I (pyridine pathway) in Enterobacter hormaechei
Subsystem of Enterobacter-Hormaechei (paromita98/RECONSTRUCTION-OF-GENOME-SCALE-METABOLIC-MODEL), a genome-scale metabolic model of Enterobacter hormaechei. It holds 3 reactions and 11 genes.

1. beta-alanine:2-oxoglutarate aminotransferase, EC 2.6.1.19
   2-Oxoglutarate + beta-Alanine ⇌ L-Glutamate + 3-Oxopropanoate  (cytosol)
   Genes: NZ_CP035385_1_4484783_4483524

2. 4-Aminobutanoate:2-oxoglutarate aminotransferase, EC 2.6.1.19
   2-Oxoglutarate + GABA ⇌ L-Glutamate + 4-Oxobutanoate  (cytosol)
   Genes: NZ_CP035385_1_4484783_4483524

3. Succinate-semialdehyde:NADP+ oxidoreductase, EC 1.2.1.79
   H2O + NADP + 4-Oxobutanoate → 2 H+ + NADPH + Succinate  (cytosol)
   Genes: NZ_CP035385_1_1187028_1185559 or NZ_CP035385_1_2208877_2210373 or NZ_CP035385_1_2261572_2263008 or NZ_CP035385_1_2338195_2339535 or NZ_CP035385_1_2487326_2485905 or NZ_CP035385_1_3870163_3868730 or NZ_CP035385_1_4301117_4299681 or NZ_CP035385_1_4646031_4644496 or NZ_CP035385_1_571692_573056 or NZ_CP035385_1_590638_589175